Arnold2014_fum2_Cold_Loopless_100140 (HAHerrmann/FluxSamplingCol0Fum2): sulfur assimilation
Organism: Arabidopsis thaliana
4 reactions and 11 genes.

1. ATP sulfurylase, EC 2.7.7.4
   Sulfate + Adenosine triphosphate => Adenosine 5-phosphosulfate + Diphosphate, Pyrophosphate  (chloroplast)
   Genes: 4*(APS1 or APS2 or APS3 or APS4) Closed in the default model.

2. APS reductase, EC 1.8.4.9
   Adenosine 5-phosphosulfate + 2 Glutathione => Sulfite + Adenosine 5-phosphate + Glutathione disulfide + H+, proton  (chloroplast)
   Genes: APR1 or APR2 or APR3 Closed in the default model.

3. GSSG reductase, EC 1.8.1.7
   H+, proton + Nicotinamide adenine dinucleotide phosphate - reduced + Glutathione disulfide => 2 Glutathione + Nicotinamide adenine dinucleotide phosphate  (chloroplast)
   Genes: 2*(GR) Closed in the default model.

4. SO3 reductase, EC 1.8.7.1
   Sulfite + 3 Reduced ferredoxin + 7 H+, proton => 3 H2O, water + 3 Oxidized ferredoxin + Hydrogen sulfide  (chloroplast)
   Genes: SIR Closed in the default model.